Transport, Outer Membrane Porin in an organism or community that the file does not name
Subsystem of SRR9222049.asm1 (Gibbons-Lab/2021_microbiome_course_data), a genome-scale metabolic model of an organism or community that the file does not name. It holds 71 reactions.
The model file names no subsystems; reactions are grouped by the subsystem or pathway that their identifiers have in BiGG, VMH, KEGG or MetaCyc, so a group may be only a fragment of its pathway.

1. N-Acetyl-D-glucosamine transport via diffusion (extracellular to periplasm)
   N-Acetyl-D-glucosamine [extracellular space] <-> N-Acetyl-D-glucosamine [periplasm]
   MetaNetX MNXR95252

2. N-acetyl-D-mannosamine transport via diffusion (extracellular to periplasm)
   N-Acetyl-D-mannosamine [extracellular space] <-> N-Acetyl-D-mannosamine [periplasm]
   MetaNetX MNXR95277

3. Adenine transport via diffusion (extracellular to periplasm)
   Adenine [extracellular space] <-> Adenine [periplasm]
   MetaNetX MNXR95445

4. Allose transport via diffusion (extracellular to periplasm)
   D-Allose [extracellular space] <-> D-Allose [periplasm]
   MetaNetX MNXR95776

5. GlcNAc-anhMurNAc transport via diffusion (extracellular to periplasm)
   N-Acetyl-D-glucosamine(anhydrous)N-Acetylmuramic acid [extracellular space] <-> N-Acetyl-D-glucosamine(anhydrous)N-Acetylmuramic acid [periplasm]
   MetaNetX MNXR95839

6. Arbutin transport via diffusion (extracellular to periplasm)
   Arbutin [extracellular space] -> Arbutin [periplasm]
   Rhea 35023, 35024; MetaNetX MNXR95933

7. L-arginine transport via diffusion (extracellular to periplasm)
   L-Arginine [extracellular space] <-> L-Arginine [periplasm]
   Rhea 32143, 32144; MetaNetX MNXR95951

8. L-asparagine transport via diffusion (extracellular to periplasm)
   L-Asparagine [extracellular space] <-> L-Asparagine [periplasm]
   MetaNetX MNXR96069

9. Beta-alanine transport via diffusion (extracellular to periplasm)
   Beta-Alanine [extracellular space] <-> Beta-Alanine [periplasm]
   MetaNetX MNXR95682

10. Butyrate transport via diffusion (extracellular to periplasm)
   Butyrate (n-C4:0) [extracellular space] <-> Butyrate (n-C4:0) [periplasm]
   MetaNetX MNXR96352

11. Cadmium (Cd+2) transport via diffusion (extracellular to periplasm)
   Cadmium [extracellular space] <-> Cadmium [periplasm]
   Rhea 28707, 28708; MetaNetX MNXR96499

12. Chitobiose transport via diffusion (extracellular to periplasm)
   N,N'-diacetylchitobiose [extracellular space] <-> N,N'-diacetylchitobiose [periplasm]
   MetaNetX MNXR138171

13. Cellobiose transport transport via diffusion extracellular to periplasm
   Cellobiose [extracellular space] <-> Cellobiose [periplasm]
   MetaNetX MNXR96760

14. Chloride (Cl-1) transport via diffusion (extracellular to periplasm)
   Chloride [extracellular space] <-> Chloride [periplasm]
   Rhea 29823, 29824; MetaNetX MNXR96797

15. Chloramphenicol transport via diffusion (extracellular to periplasm)
   Chloramphenicol [extracellular space] <-> Chloramphenicol [periplasm]
   Rhea 35287, 35288; MetaNetX MNXR96808

16. CO2 transport via diffusion (extracellular to periplasm)
   CO2 [extracellular space] <-> CO2 [periplasm]
   Genes: none (spontaneous)
   MetaNetX MNXR96810

17. L-carnitine transport via diffusion (extracellular to periplasm)
   L-Carnitine [extracellular space] <-> L-Carnitine [periplasm]
   Rhea 34959, 34960; MetaNetX MNXR96906

18. D-serine transport via diffusion (extracellular to periplasm)
   D-Serine [extracellular space] <-> D-Serine [periplasm]
   Rhea 29455, 29456; MetaNetX MNXR97799

19. Iron (II) transport via diffusion (extracellular to periplasm)
   Fe2+ [extracellular space] <-> Fe2+ [periplasm]
   Rhea 28486, 28487; MetaNetX MNXR99505

20. Iron (III) transport via diffusion (extracellular to periplasm)
   Iron (Fe3+) [extracellular space] <-> Iron (Fe3+) [periplasm]
   Rhea 34971, 34972; MetaNetX MNXR99522

21. D-fructose transport via diffusion (extracellular to periplasm)
   D-Fructose [extracellular space] <-> D-Fructose [periplasm]
   MetaNetX MNXR99663

22. Glycero-3-phosphoethanolamine transport via diffusion (extracellular to periplasm)
   Sn-Glycero-3-phosphoethanolamine [extracellular space] <-> Sn-Glycero-3-phosphoethanolamine [periplasm]
   MetaNetX MNXR99884

23. D-galactose transport via diffusion (extracellular to periplasm)
   D-Galactose [extracellular space] <-> D-Galactose [periplasm]
   Rhea 34915, 34916; MetaNetX MNXR100025

24. D-glucosamine transport via diffusion (extracellular to periplasm)
   D-Glucosamine [extracellular space] <-> D-Glucosamine [periplasm]
   MetaNetX MNXR100035

25. L-glutamine transport via diffusion (extracellular to periplasm)
   L-Glutamine [extracellular space] <-> L-Glutamine [periplasm]
   MetaNetX MNXR100259

26. Glycine betaine transport via diffusion (extracellular to periplasm)
   Glycine betaine [extracellular space] <-> Glycine betaine [periplasm]
   Rhea 28943, 28944; MetaNetX MNXR100317

27. Glycerol-2-phosphate transport via diffusion (extracellular to periplasm)
   Glycerol 2-phosphate [extracellular space] <-> Glycerol 2-phosphate [periplasm]
   MetaNetX MNXR100319

28. H2O transport via diffusion (extracellular to periplasm)
   H2O [extracellular space] <-> H2O [periplasm]
   Genes: none (spontaneous)
   Rhea 29667, 29668; MetaNetX MNXR98641

29. L-histidine transport via diffusion (extracellular to periplasm)
   L-Histidine [extracellular space] <-> L-Histidine [periplasm]
   MetaNetX MNXR100649

30. Hexanoate transport via diffusion (extracellular to periplasm)
   Hexanoate (n-C6:0) [extracellular space] <-> Hexanoate (n-C6:0) [periplasm]
   MetaNetX MNXR100750

31. L-isoleucine transport via diffusion (extracellular to periplasm)
   L-Isoleucine [extracellular space] <-> L-Isoleucine [periplasm]
   MetaNetX MNXR100824

32. Indole transport via diffusion (extracellular to periplasm)
   Indole [extracellular space] <-> Indole [periplasm]
   MetaNetX MNXR100836

33. Potassium transport via diffusion (extracellular to periplasm)
   Potassium [extracellular space] <-> Potassium [periplasm]
   Rhea 29463, 29464; MetaNetX MNXR100950

34. L-alanyl-L-glutamate transport via diffusion (extracellular to periplasm)
   L-alanine-L-glutamate [extracellular space] <-> L-alanine-L-glutamate [periplasm]
   Rhea 35135, 35136; MetaNetX MNXR101005

35. L-lysine transport via diffusion (extracellular to periplasm)
   L-Lysine [extracellular space] <-> L-Lysine [periplasm]
   MetaNetX MNXR101269

36. 2-O-alpha-mannosyl-D-glycerate transport via diffusion (extracellular to periplasm)
   2(alpha-D-Mannosyl)-D-glycerate [extracellular space] <-> 2(alpha-D-Mannosyl)-D-glycerate [periplasm]
   MetaNetX MNXR101395

37. D-mannose transport via diffusion (extracellular to periplasm)
   D-Mannose [extracellular space] <-> D-Mannose [periplasm]
   MetaNetX MNXR101402

38. Melibiose transport via diffusion (extracellular to periplasm)
   Melibiose [extracellular space] <-> Melibiose [periplasm]
   MetaNetX MNXR138589

39. Methanol transport via diffusion (extracellular to periplasm)
   Methanol [extracellular space] <-> Methanol [periplasm]
   Genes: none (spontaneous)
   Rhea 34871, 34872; MetaNetX MNXR101464

40. Magnesium (Mg+2) transport via diffusion (extracellular to periplasm)
   Magnesium [extracellular space] <-> Magnesium [periplasm]
   Rhea 29827, 29828; MetaNetX MNXR101507

41. Mannitol transport via diffusion (extracellular to periplasm)
   D-Mannitol [extracellular space] <-> D-Mannitol [periplasm]
   MetaNetX MNXR101678

42. Ammonia transport via diffusion (extracellular to periplasm)
   Ammonium [extracellular space] <-> Ammonium [periplasm]
   Genes: none (spontaneous)
   Rhea 28747, 28748; MetaNetX MNXR101950

43. Nitrite transport via diffusion (extracellular to periplasm)
   Nitrite [extracellular space] <-> Nitrite [periplasm]
   Rhea 28983, 28984; MetaNetX MNXR101912

44. Nitrate transport via diffusion (extracellular to periplasm)
   Nitrate [extracellular space] <-> Nitrate [periplasm]
   Rhea 34923, 34924; MetaNetX MNXR101992

45. Oxygen transport via diffusion (extracellular to periplasm)
   O2 [extracellular space] <-> O2 [periplasm]
   Genes: none (spontaneous)
   MetaNetX MNXR102090

46. Ornithine transport via diffusion (extracellular to periplasm)
   Ornithine [extracellular space] <-> Ornithine [periplasm]
   MetaNetX MNXR102223

47. Phenethylacetaldehyde transport via diffusion (extracellular to periplasm)
   Phenylacetaldehyde [extracellular space] <-> Phenylacetaldehyde [periplasm]
   MetaNetX MNXR102312

48. Phenethylamine transport via diffusion (extracellular to periplasm)
   Phenethylamine [extracellular space] <-> Phenethylamine [periplasm]
   Rhea 29743, 29744; MetaNetX MNXR102462

49. L-proline transport via diffusion (extracellular to periplasm)
   L-Proline [extracellular space] <-> L-Proline [periplasm]
   MetaNetX MNXR103213

50. Putrescine transport via diffusion (extracellular to periplasm)
   Putrescine [extracellular space] <-> Putrescine [periplasm]
   MetaNetX MNXR103339

51. Raffinose transport transport via diffusion extracellular to periplasm
   Raffinose [extracellular space] <-> Raffinose [periplasm]
   MetaNetX MNXR103418

52. Ribose transport via diffusion (extracellular to periplasm)
   D-Ribose [extracellular space] <-> D-Ribose [periplasm]
   MetaNetX MNXR104036

53. D-sorbitol transport via diffusion (extracellular to periplasm)
   D-Sorbitol [extracellular space] <-> D-Sorbitol [periplasm]
   MetaNetX MNXR104288

54. Selenate transport via diffusion (extracellular to periplasm)
   Selenate [extracellular space] <-> Selenate [periplasm]
   Rhea 34887, 34888; MetaNetX MNXR104327

55. Selenite transport via diffusion (extracellular to periplasm)
   Selenite [extracellular space] <-> Selenite [periplasm]
   Rhea 34891, 34892; MetaNetX MNXR104325

56. Sulfite transport via diffusion (extracellular to periplasm)
   Sulfite [extracellular space] <-> Sulfite [periplasm]
   MetaNetX MNXR104460

57. Sulfate transport via diffusion (extracellular to periplasm)
   Sulfate [extracellular space] <-> Sulfate [periplasm]
   Rhea 34983, 34984; MetaNetX MNXR104469

58. Spermidine transport via diffusion (extracellular to periplasm)
   Spermidine [extracellular space] <-> Spermidine [periplasm]
   Rhea 35039, 35040; MetaNetX MNXR104495

59. Sucrose transport transport via diffusion (extracellular to periplasm)
   Sucrose [extracellular space] <-> Sucrose [periplasm]
   MetaNetX MNXR104641

60. D Tagatose transport via diffusion extracellular to periplasm
   D-Tagatose [extracellular space] <-> D-Tagatose [periplasm]
   MetaNetX MNXR104707

61. Tetrathionate transport via diffusion extracellular to periplasm
   Tetrathionate [extracellular space] <-> Tetrathionate [periplasm]
   MetaNetX MNXR104796

62. L-threonine transport via diffusion (extracellular to periplasm)
   L-Threonine [extracellular space] <-> L-Threonine [periplasm]
   Rhea 35019, 35020; MetaNetX MNXR104852

63. Trehalose transport via diffusion (extracellular to periplasm)
   Trehalose [extracellular space] <-> Trehalose [periplasm]
   Rhea 17629, 17630; MetaNetX MNXR104933

64. L-tryptophan transport via diffusion (extracellular to periplasm)
   L-Tryptophan [extracellular space] <-> L-Tryptophan [periplasm]
   MetaNetX MNXR104949

65. Tetracycline transport via diffusion (extracellular to periplasm)
   Tetracycline [extracellular space] <-> Tetracycline [periplasm]
   Rhea 35239, 35240; MetaNetX MNXR104976

66. L-tyrosine transport via diffusion (extracellular to periplasm)
   L-Tyrosine [extracellular space] <-> L-Tyrosine [periplasm]
   MetaNetX MNXR105002

67. UMP transport via diffusion (extracellular to periplasm)
   UMP [extracellular space] <-> UMP [periplasm]
   Rhea 27926, 27927; MetaNetX MNXR105127

68. Uric acid transport
   Urate [extracellular space] <-> Urate [periplasm]

69. Uracil transport via diffusion (extracellular to periplasm)
   Uracil [extracellular space] <-> Uracil [periplasm]
   Rhea 27318, 27319; MetaNetX MNXR105147

70. Xanthine transport via diffusion (extracellular to periplasm)
   Xanthine [extracellular space] <-> Xanthine [periplasm]
   MetaNetX MNXR105226

71. D-xylose transport via diffusion (extracellular to periplasm)
   D-Xylose [extracellular space] <-> D-Xylose [periplasm]
   MetaNetX MNXR105270